# Cardiolipin Biosynthesis CL(20:2(11Z,14Z)/16:0/20:5(5Z,8Z,11Z,14Z,17Z)/16:0) (SMP0220751)

Organism: Homo sapiens
Category: Metabolite Pathway / Metabolic

## Description
Cardiolipin (CL) is an important component of the inner mitochondrial membrane where it constitutes about 20% of the total lipid composition. It is essential for the optimal function of numerous enzymes that are involved in mitochondrial energy metabolism (Wikipedia). Cardiolipin biosynthesis occurs mainly in the mitochondria, but there also exists an alternative synthesis route for CDP-diacylglycerol that takes place in the endoplasmic reticulum. This second route may supplement this pathway. All membrane-localized enzymes are coloured dark green in the image. First, dihydroxyacetone phosphate (or glycerone phosphate) from glycolysis is used by the cytosolic enzyme glycerol-3-phosphate dehydrogenase [NAD(+)] to synthesize sn-glycerol 3-phosphate. Second, the mitochondrial outer membrane enzyme glycerol-3-phosphate acyltransferase esterifies an acyl-group to the sn-1 position of sn-glycerol 3-phosphate to form 1-acyl-sn-glycerol 3-phosphate (lysophosphatidic acid or LPA). Third, the enzyme 1-acyl-sn-glycerol-3-phosphate acyltransferase converts LPA into phosphatidic acid (PA or 1,2-diacyl-sn-glycerol 3-phosphate) by esterifying an acyl-group to the sn-2 position of the glycerol backbone. PA is then transferred to the inner mitochondrial membrane to continue cardiolipin synthesis. Fourth, magnesium-dependent phosphatidate cytidylyltransferase catalyzes the conversion of PA into CDP-diacylglycerol. Fifth, CDP-diacylglycerol--glycerol-3-phosphate 3-phosphatidyltransferase synthesizes phosphatidylglycerophosphate (PGP). Sixth, phosphatidylglycerophosphatase and protein-tyrosine phosphatase dephosphorylates PGP to form phosphatidylglycerol (PG). Last, cardiolipin synthase catalyzes the synthesis of cardiolipin by transferring a phosphatidyl group from a second CDP-diacylglycerol to PG. It requires a divalent metal cation cofactor.

## Reactions among these elements
1. Dihydroxyacetone phosphate + NADH => Glycerol 3-phosphate + NAD; enzyme: Glycerol-3-phosphate dehydrogenase [NAD(+)], cytoplasmic (GPD1)
2. Eicosadienoyl-CoA + Glycerol 3-phosphate => Coenzyme A + LysoPA(20:2(11Z,14Z)/0:0); enzyme: Glycerol-3-phosphate acyltransferase (GPAM)

## Proteins
Glycerol-3-phosphate dehydrogenase [NAD(+)], cytoplasmic (GPD1, P21695); 1-Acyl-sn-glycerol-3-phosphate acyltransferase epsilon (AGPAT5, Q9NUQ2); Phosphatidate cytidylyltransferase 2 (CDS2, O95674); CDP-diacylglycerol--glycerol-3-phosphate 3-phosphatidyltransferase, mitochondrial (PGS1, Q32NB8); Phosphatidylglycerophosphatase and protein-tyrosine phosphatase 1 (PTPMT1, Q8WUK0); Cardiolipin synthase (CRLS1, Q9UJA2); Glycerol-3-phosphate acyltransferase

## Genes in the diagram
GPAM

## Metabolites
Coenzyme A; Cytidine monophosphate; Cytidine triphosphate; Dihydroxyacetone phosphate; Eicosadienoyl-CoA; Glycerol 3-phosphate; Hydrogen Ion; LysoPA(20:2(11Z,14Z)/0:0); NAD; NADH; PA(20:2(11Z,14Z)/16:0); PG(16:0/16:0); Phosphate; Pyrophosphate; Water

## References
PMID 16678169, PMID 21173190, PMID 22409430, PMID 18238778, PMID 16460752, PMID 24549054, PMID 7772607, PMID 14702039, PMID 17974005